One subsystem of Path2Models BMID000000142333, a genome-scale metabolic model of Lactobacillus delbrueckii subsp. bulgaricus (strain 2038): 5 reactions and 6 genes.
The model assigns no subsystems; reactions are grouped by the KEGG pathway of their KEGG reaction, so a group may be only a fragment of its pathway. Arrows are two-way because the pipeline did not curate directions.

- H(+) + NADH(2-) + (2E)-Octadecenoyl-[acp] <-> Octadecanoyl-[acyl-carrier protein] + NAD(+) in the intracellular. R07765 (EC 1.3.1.93), encoded by LBU_0771. KEGG R07765.
- H2O + (2E)-Octadecenoyl-[acp] <-> 3-Hydroxyoctadecanoyl-[acp] in the intracellular. R07764 (EC 4.2.1.134), encoded by LBU_0767 or LBU_1476. KEGG R07764.
- H(+) + 3-Oxostearoyl-[acp] + NADPH <-> 3-Hydroxyoctadecanoyl-[acp] + NADP(+) in the intracellular. R07763 (EC 1.1.1.100), encoded by LBU_0499 or LBU_0764. KEGG R07763.
- H(+) + 3-oxooctadecanoyl-CoA(4-) + NADPH <-> 3-hydroxyoctadecanoyl-CoA(4-) + NADP(+) in the intracellular. R07759 (EC 1.1.1.-, 1.1.1.211, 1.1.1.330), encoded by LBU_0499 or LBU_0764. KEGG R07759.
- CO(2) + 3-Oxostearoyl-[acp] + holo-[acyl-carrier protein] <-> carboxyacetyl-[acyl-carrier protein] + palmitoyl-[acyl-carrier protein] in the intracellular. R07762 (EC 2.3.1.179, 2.3.1.199, 2.3.1.41), encoded by LBU_0765. KEGG R07762.

Subsystem: Biosynthesis of unsaturated fatty acids